C_acetobutylicum (DriesClose/Validation-PaRMMoSaHN): mandelate degradation I
Organism: an organism or community that the file does not name
6 reactions and 1 gene.

- H2O + NAD + p-Hydroxybenzaldehyde <=> 2 H+ + NADH + 4-Hydroxybenzoate in the cytosol. 4-hydroxybenzaldehyde:NAD+ oxidoreductase (EC 1.2.1.64), encoded by BCPNCO_18690.
- H2O + NAD + Benzaldehyde <=> 2 H+ + NADH + Benzoate in the cytosol. Benzaldehyde:NAD+ oxidoreductase (EC 1.2.1.28), encoded by BCPNCO_18690.
- H2O + NADP + p-Tolualdehyde <=> 2 H+ + NADPH + Toluate in the cytosol. p-Methylbenzaldehyde:NADP+ oxidoreductase (EC 1.2.1.28), no gene assigned.
- H2O + NADP + o-Tolualdehyde <=> 2 H+ + NADPH + o-Toluate in the cytosol. rxn03934 (EC 1.2.1.28), no gene assigned.
- H2O + NADP + m-Tolualdehyde <=> 2 H+ + NADPH + m-toluate in the cytosol. rxn03935 (EC 1.2.1.28), no gene assigned.
- H2O + NAD + 3-Hydroxybenzaldehyde <=> 2 H+ + NADH + 3-Hydroxybenzoate in the cytosol. 3-hydroxybenzaldehyde:NAD+ oxidoreductase (EC 1.2.1.64), encoded by BCPNCO_18690.